AGORA 1.03 Bacillus firmus DS1: Purine catabolism
Organism: Bacillus firmus DS1
13 reactions and 18 genes.

- 5-amino-1-(5-phospho-D-ribosyl)imidazole-4-carboxylate + H+ -> 5-amino-1-(5-phospho-D-ribosyl)imidazole + CO2 in the cytosol. 5aizc decarboxylase, encoded by (g.209412.CDS.5063 and g.209412.CDS.5183) or g.209412.CDS.5183 or g.209412.CDS.5063.
- Adenosine + H2O + H+ -> Inosine + Ammonium in the cytosol. Adenosine Deaminase (EC 3.5.4.4), encoded by g.209412.CDS.3460.
- Inosine + phosphate <-> Hypoxanthine + alpha-D-Ribose 1-phosphate in the cytosol. Purine-Nucleoside Phosphorylase (Inosine) (EC 2.4.2.1, 2.4.2.15), encoded by g.209412.CDS.2997 or g.209412.CDS.1992.
- Deoxyinosine + phosphate <-> 2-Deoxy-D-ribose 1-phosphate + Hypoxanthine in the cytosol. Purine-Nucleoside Phosphorylase (Deoxyinosine) (EC 2.4.2.1, 2.4.2.4), encoded by g.209412.CDS.1992 or g.209412.CDS.2997.
- 2-deoxyadenosine + phosphate <-> 2-Deoxy-D-ribose 1-phosphate + Adenine in the cytosol. Purine-Nucleoside Phosphorylase (Deoxyadenosine) (EC 2.4.2.1), encoded by g.209412.CDS.1992 or g.209412.CDS.2997.
- Deoxyguanosine + phosphate <-> 2-Deoxy-D-ribose 1-phosphate + Guanine in the cytosol. Purine-Nucleoside Phosphorylase (Deoxyguanosine) (EC 2.4.2.1, 2.4.2.4), encoded by g.209412.CDS.2997 or g.209412.CDS.1992.
- Guanine + H2O + H+ -> Ammonium + Xanthine in the cytosol. Guanine Deaminase (EC 3.5.4.3), encoded by g.209412.CDS.4500 or g.209412.CDS.3460.
- 5-Phospho-alpha-D-ribose 1-diphosphate + Xanthine -> Diphosphate + Xanthosine 5-phosphate in the cytosol. xanthine phosphoribosyltransferase (EC 2.4.2.22, 2.4.2.8), encoded by g.209412.CDS.4953 or g.209412.CDS.5155.
- H2O + NAD+ + Xanthine -> H+ + NADH + Urate in the cytosol. Xanthine:NAD+ Oxidoreductase, encoded by g.209412.CDS.3972 and g.209412.CDS.4408 and g.209412.CDS.4404.
- Guanosine + phosphate <-> Guanine + alpha-D-Ribose 1-phosphate in the cytosol. Purine-Nucleoside Phosphorylase (Guanosine) (EC 2.4.2.1, 2.4.2.15), encoded by g.209412.CDS.2997 or g.209412.CDS.1992.
- Adenosine + H2O -> Adenine + D-ribose in the cytosol. adenosine hydrolase (EC 3.2.2.1, 3.2.2.7, 3.2.2.8), encoded by g.209412.CDS.3731 or g.209412.CDS.3501.
- Allantoin + H2O -> allantoate + H+ in the cytosol. allantoinase (EC 3.5.2.5), encoded by g.209412.CDS.3986.
- H2O + IMP -> Inosine + phosphate in the cytosol. 5-Nucleotidase (IMP) (EC 3.1.3.5, 3.1.3.99), encoded by g.209412.CDS.3177 or g.209412.CDS.1465 or g.209412.CDS.4848 or g.209412.CDS.3597.